# Cardiolipin Biosynthesis CL(20:3(11Z,14Z,17Z)/20:2(11Z,14Z)/22:6(4Z,7Z,10Z,13Z,16Z,19Z)/20:4(5Z,8Z,11Z,14Z)) (SMP0246973)

Organism: Homo sapiens
Category: Metabolite Pathway / Metabolic

## Reactions among these elements
1. Dihydroxyacetone phosphate + NADH => Glycerol 3-phosphate + NAD; catalyst: Glycerol-3-phosphate dehydrogenase [NAD(+)], cytoplasmic (GPD1)

## Proteins
Glycerol-3-phosphate dehydrogenase [NAD(+)], cytoplasmic (GPD1, P21695); 1-Acyl-sn-glycerol-3-phosphate acyltransferase epsilon (AGPAT5, Q9NUQ2); Phosphatidate cytidylyltransferase 2 (CDS2, O95674); CDP-diacylglycerol--glycerol-3-phosphate 3-phosphatidyltransferase, mitochondrial (PGS1, Q32NB8); Phosphatidylglycerophosphatase and protein-tyrosine phosphatase 1 (PTPMT1, Q8WUK0); Cardiolipin synthase (CRLS1, Q9UJA2); Glycerol-3-phosphate acyltransferase

## Genes in the diagram
GPAM

## Metabolites
CDP-DG(22:6(4Z,7Z,10Z,13Z,16Z,19Z)/20:4(5Z,8Z,11Z,14Z)); Coenzyme A; Cytidine monophosphate; Cytidine triphosphate; Dihydroxyacetone phosphate; Eicosadienoyl-CoA; Eicosatrienoyl-CoA; Glycerol 3-phosphate; Hydrogen Ion; NAD; NADH; PG(16:0/16:0); Phosphate; Pyrophosphate; Water

## Summary
Cardiolipin (CL) is an important component of the inner mitochondrial membrane where it constitutes about 20% of the total lipid composition. It is essential for the optimal function of numerous enzymes that are involved in mitochondrial energy metabolism (Wikipedia). Cardiolipin biosynthesis occurs mainly in the mitochondria, but there also exists an alternative synthesis route for CDP-diacylglycerol that takes place in the endoplasmic reticulum. This second route may supplement this pathway. All membrane-localized enzymes are coloured dark green in the image. First, dihydroxyacetone phosphate (or glycerone phosphate) from glycolysis is used by the cytosolic enzyme glycerol-3-phosphate dehydrogenase [NAD(+)] to synthesize sn-glycerol 3-phosphate. Second, the mitochondrial outer membrane enzyme glycerol-3-phosphate acyltransferase esterifies an acyl-group to the sn-1 position of sn-glycerol 3-phosphate to form 1-acyl-sn-glycerol 3-phosphate (lysophosphatidic acid or LPA). Third, the enzyme 1-acyl-sn-glycerol-3-phosphate acyltransferase converts LPA into phosphatidic acid (PA or 1,2-diacyl-sn-glycerol 3-phosphate) by esterifying an acyl-group to the sn-2 position of the glycerol backbone. PA is then transferred to the inner mitochondrial membrane to continue cardiolipin synthesis. Fourth, magnesium-dependent phosphatidate cytidylyltransferase catalyzes the conversion of PA into CDP-diacylglycerol. Fifth, CDP-diacylglycerol--glycerol-3-phosphate 3-phosphatidyltransferase synthesizes phosphatidylglycerophosphate (PGP). Sixth, phosphatidylglycerophosphatase and protein-tyrosine phosphatase dephosphorylates PGP to form phosphatidylglycerol (PG). Last, cardiolipin synthase catalyzes the synthesis of cardiolipin by transferring a phosphatidyl group from a second CDP-diacylglycerol to PG. It requires a divalent metal cation cofactor.

## References
PMID 16678169, PMID 21173190, PMID 22409430, PMID 18238778, PMID 16460752, PMID 24549054, PMID 7772607, PMID 14702039, PMID 17974005